One subsystem of Path2Models BMID000000142785, a genome-scale metabolic model of Enterococcus faecium DO: 24 reactions and 47 genes.
The model assigns no subsystems; reactions are grouped by the KEGG pathway of their KEGG reaction, so a group may be only a fragment of its pathway. Arrows are two-way because the pipeline did not curate directions.

1. D-fructose-1,6-bisphosphate D-glyceraldehyde-3-phosphate-lyase (glycerone-phosphate-forming), EC 4.1.2.13
   D-fructofuranose 1,6-bisphosphate(4-) ⇌ D-glyceraldehyde 3-phosphate + glycerone phosphate  (intracellular)
   Genes: HMPREF0351_10367 or HMPREF0351_10721 or HMPREF0351_10727 or MetaCyc_GAK_2920_MONOMER or MetaCyc_GAK_2740_MONOMER or MetaCyc_GAK_1307_MONOMER
   KEGG R01068, R01070

2. ATP:glycerone phosphotransferase, EC 2.7.1.29
   H(+) + ADP + glycerone phosphate ⇌ ATP + glycerone  (intracellular)
   Genes: HMPREF0351_10403 or HMPREF0351_10404 or MetaCyc_GAK_174_MONOMER or MetaCyc_GAK_175_MONOMER
   KEGG R01011

3. ATP:D-fructose-6-phosphate 1-phosphotransferase, EC 2.7.1.11
   H(+) + D-fructofuranose 1,6-bisphosphate(4-) + ADP ⇌ ATP + beta-D-fructofuranose 6-phosphate(2-)  (intracellular)
   Genes: HMPREF0351_11001 or HMPREF0351_12098 or MetaCyc_GAK_735_MONOMER
   KEGG R00756, R04779

4. D-Fructose-1,6-bisphosphate 1-phosphohydrolase, EC 3.1.3.11
   H2O + D-fructofuranose 1,6-bisphosphate(4-) ⇌ beta-D-fructofuranose 6-phosphate(2-) + phosphate  (intracellular)
   Genes: HMPREF0351_12098 or HMPREF0351_11001 or MetaCyc_GAK_1103_MONOMER
   KEGG R00762, R04780

5. acetyl-CoA:phosphate acetyltransferase, EC 2.3.1.8
   CoA + acetyl phosphate(2-) ⇌ acetyl-CoA(4-) + phosphate  (intracellular)
   Genes: HMPREF0351_10676 or MetaCyc_GAK_1691_MONOMER
   KEGG R00230

6. pyruvate:ferredoxin 2-oxidoreductase (CoA-acetylating), EC 1.2.7.-, 1.2.7.1
   H(+) + CO(2) + reduced ferredoxin + acetyl-CoA(4-) ⇌ CoA + oxidized ferredoxin + pyruvate  (intracellular)
   Genes: HMPREF0351_11148 or HMPREF0351_11225 or HMPREF0351_11226 or HMPREF0351_11227 or HMPREF0351_11228 or HMPREF0351_11628
   KEGG R01196

7. ATP:pyruvate,water phosphotransferase, EC 2.7.9.2
   H2O + pyruvate + ATP ⇌ 2 H(+) + AMP + phosphoenolpyruvate + phosphate  (intracellular)
   Genes: HMPREF0351_11002
   KEGG R00199

8. 2-phospho-D-glycerate hydro-lyase (phosphoenolpyruvate-forming), EC 4.2.1.11
   H2O + phosphoenolpyruvate ⇌ 2-phospho-D-glycerate  (intracellular)
   Genes: HMPREF0351_12064 or MetaCyc_GAK_1951_MONOMER
   KEGG R00658

9. 2-Phospho-D-glycerate 2,3-phosphomutase, EC 5.4.2.1, 5.4.2.4
   3-phospho-D-glycerate ⇌ 2-phospho-D-glycerate  (intracellular)
   Genes: HMPREF0351_10048 or HMPREF0351_10655 or HMPREF0351_11254 or HMPREF0351_11575 or HMPREF0351_12410 or MetaCyc_GAK_2456_MONOMER or MetaCyc_GAK_1766_MONOMER or MetaCyc_GAK_1720_MONOMER or MetaCyc_GAK_1406_MONOMER or MetaCyc_GAK_1528_MONOMER
   KEGG R01518

10. ATP:(R)-glycerate 2-phosphotransferase, EC 2.7.1.165, 2.7.1.31
   H(+) + 2-phospho-D-glycerate + ADP ⇌ D-glycerate + ATP  (intracellular)
   Genes: MetaCyc_GAK_1403_MONOMER or MetaCyc_GAK_61_MONOMER
   KEGG R08572

11. phosphate:oxaloacetate carboxy-lyase (adding phosphate;phosphoenolpyruvate-forming), EC 4.1.1.31
   H(+) + oxaloacetate + phosphate ⇌ CO(2) + H2O + phosphoenolpyruvate  (intracellular)
   Genes: HMPREF0351_10504
   KEGG R00345

12. Formate:NAD+ oxidoreductase, EC 1.2.1.2
   formate + NAD(+) ⇌ NADH(2-) + CO(2)  (intracellular)
   KEGG R00519

13. 3-Phospho-D-glycerate:NAD+ 2-oxidoreductase, EC 1.1.1.95
   H(+) + NADH(2-) + 3-phospho-hydroxypyruvate ⇌ 3-phospho-D-glycerate + NAD(+)  (intracellular)
   Genes: HMPREF0351_12331 or MetaCyc_GAK_864_MONOMER
   KEGG R01513

14. S-(hydroxymethyl)glutathione dehydrogenase, EC 1.-.-.-, 1.1.1.284
   H(+) + NADH(2-) + S-formylglutathionate(1-) ⇌ S-(hydroxymethyl)glutathione(1-) + NAD(+)  (intracellular)
   Genes: HMPREF0351_10336
   KEGG R06983

15. S-(hydroxymethyl)glutathione synthase, EC 4.4.1.22
   formaldehyde + glutathione ⇌ S-(hydroxymethyl)glutathione(1-)  (intracellular)
   KEGG R06982

16. (S)-malate:NAD+ oxidoreductase, EC 1.1.1.299, 1.1.1.37, 1.1.1.38
   H(+) + NADH(2-) + oxaloacetate ⇌ NAD(+) + (S)-malate  (intracellular)
   Genes: MetaCyc_GAK_1759_MONOMER
   KEGG R00342

17. (S)-Malate:CoA ligase (ADP-forming), EC 6.2.1.9
   CoA + ATP + (S)-malate ⇌ (S)-malyl-CoA + ADP + phosphate  (intracellular)
   KEGG R01256

18. (3S)-3-carboxy-3-hydroxypropanoyl-CoA glyoxylate-lyase (acetyl-CoA-forming), EC 4.1.3.24
   acetyl-CoA(4-) + glyoxylate ⇌ (S)-malyl-CoA  (intracellular)
   KEGG R00473

19. ATP:acetate phosphotransferase, EC 2.7.2.1, 2.7.2.15
   acetyl phosphate(2-) + ADP ⇌ acetate + ATP  (intracellular)
   Genes: HMPREF0351_12451 or MetaCyc_GAK_31_MONOMER
   KEGG R00315

20. O-phospho-L-serine phosphohydrolase, EC 3.1.3.2, 3.1.3.26, 3.1.3.3, 3.1.3.8
   H2O + O-phospho-L-serine ⇌ L-serine + phosphate  (intracellular)
   KEGG R00582

21. 5,10-Methylenetetrahydrofolate:glycine hydroxymethyltransferase, EC 2.1.2.1
   (6R)-5,10-methylenetetrahydrofolate + H2O + glycine ⇌ L-serine + (6S)-5,6,7,8-tetrahydrofolate  (intracellular)
   Genes: HMPREF0351_12288 or MetaCyc_GAK_896_MONOMER
   KEGG R00945

22. 5,10-methylenetetrahydromethanopterin:glycine hydroxymethyltransferase, EC 2.1.2.-, 2.1.2.1
   H2O + glycine + 5,10-methylenetetrahydromethanopterin(3-) ⇌ L-serine + 5,6,7,8-tetrahydromethanopterin(3-)  (intracellular)
   Genes: HMPREF0351_12288
   KEGG R09099

23. L-Serine:glyoxylate aminotransferase, EC 2.6.1.45
   L-serine + glyoxylate ⇌ glycine + 3-hydroxypyruvate  (intracellular)
   Genes: HMPREF0351_12288 or MetaCyc_GAK_743_MONOMER
   KEGG R00588

24. 3-Phosphoserine:2-oxoglutarate aminotransferase, EC 2.6.1.52
   2-oxoglutarate + O-phospho-L-serine ⇌ 3-phospho-hydroxypyruvate + L-glutamate  (intracellular)
   KEGG R04173

Genes: HMPREF0351_10367, HMPREF0351_10721, HMPREF0351_10727, MetaCyc_GAK_2920_MONOMER, MetaCyc_GAK_2740_MONOMER, MetaCyc_GAK_1307_MONOMER, HMPREF0351_12064, MetaCyc_GAK_1951_MONOMER, HMPREF0351_10048, HMPREF0351_10655, HMPREF0351_11254, HMPREF0351_11575, HMPREF0351_12410, MetaCyc_GAK_2456_MONOMER, MetaCyc_GAK_1766_MONOMER, MetaCyc_GAK_1720_MONOMER, MetaCyc_GAK_1406_MONOMER, MetaCyc_GAK_1528_MONOMER, HMPREF0351_11001, HMPREF0351_12098, MetaCyc_GAK_735_MONOMER, MetaCyc_GAK_1103_MONOMER, HMPREF0351_12331, MetaCyc_GAK_864_MONOMER, HMPREF0351_12288, MetaCyc_GAK_896_MONOMER, HMPREF0351_10676, MetaCyc_GAK_1691_MONOMER, HMPREF0351_12451, MetaCyc_GAK_31_MONOMER, HMPREF0351_10403, HMPREF0351_10404, MetaCyc_GAK_174_MONOMER, MetaCyc_GAK_175_MONOMER, HMPREF0351_10336, HMPREF0351_11148, HMPREF0351_11225, HMPREF0351_11226, HMPREF0351_11227, HMPREF0351_11228, HMPREF0351_11628, HMPREF0351_10504, HMPREF0351_11002, MetaCyc_GAK_743_MONOMER, MetaCyc_GAK_1759_MONOMER, MetaCyc_GAK_1403_MONOMER, MetaCyc_GAK_61_MONOMER

Subsystem: Methane metabolism